Ubiquinone and other terpenoid-quinone biosynthesis in Komagataeibacter xylinus E25
Subsystem of KBase model GCF_000550765.1, a genome-scale metabolic model of Komagataeibacter xylinus E25. It holds 12 reactions and 15 genes.
The model file names no subsystems; reactions are grouped by the subsystem or pathway that their identifiers have in BiGG, VMH, KEGG or MetaCyc, so a group may be only a fragment of its pathway.

1. solanesyl-diphosphate:4-hydroxybenzoate nonaprenyltransferase (rxn05034_c0), EC 2.5.1.39
   4-Hydroxybenzoate + Solanesyl diphosphate <-> PPi + H+ + Nonaprenyl-4-hydroxybenzoate  (cytosol)
   Genes: H845_RS08470

2. L-Tyrosine:2-oxoglutarate aminotransferase (rxn00527_c0), EC 2.6.1.1, 2.6.1.5, 2.6.1.57
   2-Oxoglutarate + L-Tyrosine <-> L-Glutamate + p-hydroxyphenylpyruvate  (cytosol)
   Genes: (H845_RS10265 and H845_RS13955 and H845_RS10260 and H845_RS06890 and H845_RS05620 and H845_RS04115 and H845_RS07860 and H845_RS12390 and H845_RS16520) or H845_RS14175

3. all-trans-octaprenyl-diphosphate:4-hydroxybenzoate 3-octaprenyltransferase (rxn03893_c0), EC 2.5.1.-, 2.5.1.39
   4-Hydroxybenzoate + Farnesylfarnesylgeraniol -> PPi + H+ + 3-Octaprenyl-4-hydroxybenzoate  (cytosol)
   Genes: H845_RS08470

4. 3-octaprenyl-4-hydroxybenzoate carboxy-lyase (rxn03393_c0), EC 4.1.1.-
   H+ + 3-Octaprenyl-4-hydroxybenzoate -> CO2 + 2-Octaprenylphenol  (cytosol)
   Genes: H845_RS00325 or H845_RS00330

5. S-adenosyl-L-methionine:3-(all-trans-octaprenyl)benzene-1,2-diol 2-O-methyltransferase (rxn03395_c0), EC 2.1.1.222
   S-Adenosyl-L-methionine + 2-Octaprenyl-6-hydroxyphenol <-> S-Adenosyl-homocysteine + H+ + 2-Octaprenyl-6-methoxyphenol  (cytosol)
   Genes: H845_RS08150

6. 3-demethylubiquinone-9 3-o-methyltransferase (rxn11946_c0), EC 2.1.1.64
   S-Adenosyl-L-methionine + 2-Octaprenyl-3-methyl-5-hydroxy-6-methoxy-1,4-benzoquinone <-> S-Adenosyl-homocysteine + H+ + Ubiquinone-8  (cytosol)
   Genes: H845_RS08150

7. (1R,6R)-6-hydroxy-2-succinylcyclohexa-2,4-diene-1-carboxylate hydrolyase (2-succinylbenzoate-forming) (rxn02832_c0), EC 4.2.1.113
   SHCHC -> H2O + Succinylbenzoate  (cytosol)

8. O-Succinylbenzoate:CoA ligase (AMP-forming) (rxn02831_c0), EC 6.2.1.26
   ATP + CoA + Succinylbenzoate -> PPi + AMP + H+ + Succinylbenzoyl-CoA  (cytosol)

9. O-Succinylbenzoyl-CoA 1,4-dihydroxy-2-naphthoate-lyase (rxn02898_c0), EC 4.1.3.36
   Succinylbenzoyl-CoA -> CoA + 1-4-Dihydroxy-2-naphthoate  (cytosol)

10. rxn03397_c0, EC 2.1.1.201
   S-Adenosyl-L-methionine + 2-Octaprenyl-6-methoxy-1,4-benzoquinone -> S-Adenosyl-homocysteine + H+ + 2-Octaprenyl-3-methyl-6-methoxy-1,4-benzoquinone  (cytosol)

11. 2-Octaprenyl-3-methyl-6-methoxy-1,4-benzoquinone ,NADPH2:oxygen oxidoreductase (rxn04139_c0), EC 1.14.13.-
   NADPH + O2 + H+ + 2-Octaprenyl-3-methyl-6-methoxy-1,4-benzoquinone -> H2O + NADP + 2-Octaprenyl-3-methyl-5-hydroxy-6-methoxy-1,4-benzoquinone  (cytosol)
   Genes: H845_RS01715

12. Chorismate hydroxymutase (rxn01258_c0), EC 5.4.4.2, 5.4.99.6
   Chorismate -> Isochorismate  (cytosol)

Genes: H845_RS08150, H845_RS08470, H845_RS10265, H845_RS13955, H845_RS10260, H845_RS06890, H845_RS05620, H845_RS04115, H845_RS07860, H845_RS12390, H845_RS16520, H845_RS14175, H845_RS01715, H845_RS00325, H845_RS00330